Lreu_DSM200016 (Lactobacillus_reuteri_MM41A_GEM): Pentose phosphate pathway
Organism: Limosilactobacillus reuteri
8 reactions and 15 genes.
The model file names no subsystems; reactions are grouped by the subsystem or pathway that their identifiers have in BiGG, VMH, KEGG or MetaCyc, so a group may be only a fragment of its pathway.

1. Glucose 6-phosphate dehydrogenase (G6PDH2r), EC 1.1.1.363, 1.1.1.49
   D-Glucose 6-phosphate + Nicotinamide adenine dinucleotide phosphate <-> 6-phospho-D-glucono-1,5-lactone + H+ + Nicotinamide adenine dinucleotide phosphate - reduced  (cytosol)
   Genes: LREU_RS09195

2. 6-phosphogluconolactonase (PGL), EC 3.1.1.31
   6-phospho-D-glucono-1,5-lactone + H2O -> 6-Phospho-D-gluconate + H+  (cytosol)
   Genes: LREU_RS03150

3. Phosphogluconate dehydrogenase (GND), EC 1.1.1.351, 1.1.1.44
   6-Phospho-D-gluconate + Nicotinamide adenine dinucleotide phosphate -> CO2 + Nicotinamide adenine dinucleotide phosphate - reduced + D-Ribulose 5-phosphate  (cytosol)
   Genes: (LLMG_RS12405_missing or LREU_RS09200) or (LREU_RS09200 or lp_1251_missing)

4. Ribulose 5-phosphate 3-epimerase (RPE), EC 5.1.3.1
   D-Ribulose 5-phosphate <-> D-Xylulose 5-phosphate  (cytosol)
   Genes: LLMG_RS04875_missing or LREU_RS06125

5. phosphoketolase (PKL)
   Phosphate + D-Xylulose 5-phosphate <-> Acetyl phosphate + Glyceraldehyde 3-phosphate + H2O  (cytosol)
   Genes: LREU_RS08800 and lp_3551_missing

6. Transketolase (TKT2), EC 2.2.1.1
   D-Erythrose 4-phosphate + D-Xylulose 5-phosphate <-> D-Fructose 6-phosphate + Glyceraldehyde 3-phosphate  (cytosol)
   Genes: LLMG_RS04440_missing

7. Ribose-5-phosphate isomerase (RPI), EC 5.3.1.6
   Alpha-D-Ribose 5-phosphate <-> D-Ribulose 5-phosphate  (cytosol)
   Genes: ((LREU_RS01565 or LLMG_RS04880_missing) or (LREU_RS01565 or b4090_missing)) or (lp_0354_missing or LREU_RS01565)

8. Glucose 6 phosphate isomerase (G6PI), EC 5.1.3.15, 5.3.1.9
   D-Glucose 6-phosphate <-> Beta D glucose 6 phosphate  (cytosol)
   Genes: LREU_RS02185